One subsystem of Prevotella_sp._TF2-5_[PrespTF25_FD]-draft (thh32/MiMiC2), a genome-scale metabolic model of Prevotella sp.: 5 reactions and 5 genes.

1. L-Glutamine amidohydrolase, EC 6.3.5.5, 2.7.2.9
   H2O + L-Glutamine → L-Glutamate + NH3  (cytosol)
   Genes: (scaffold00009_23704_26958 or scaffold00017_26440_29679) and scaffold00009_22604_23674

2. N2-Acetyl-L-ornithine:2-oxoglutarate aminotransferase, EC 2.6.1.11, 2.6.1.69
   2-Oxoglutarate + N-Acetylornithine ⇌ L-Glutamate + 2-Acetamido-5-oxopentanoate  (cytosol)
   Genes: scaffold00001_301454_302578

3. hydrogen-carbonate:L-glutamine amido-ligase (ADP-forming, carbamate-phosphorylating), EC 6.3.5.5, 2.7.2.9
   H2O + 2 ATP + L-Glutamine + H2CO3 → 2 H+ + 2 ADP + Phosphate + L-Glutamate + Carbamoylphosphate  (cytosol)
   Genes: (scaffold00009_23704_26958 or scaffold00017_26440_29679) and scaffold00009_22604_23674

4. L-Citrulline:L-aspartate ligase (AMP-forming), EC 6.3.4.5
   ATP + L-Aspartate + Citrulline → 2 H+ + PPi + AMP + L-Argininosuccinate  (cytosol)
   Genes: scaffold00001_294791_295936

5. rxn07456, EC 6.3.5.5, 2.7.2.9
   2 ATP + NH3 + H2CO3 → 2 H+ + 2 ADP + Phosphate + Carbamoylphosphate  (cytosol)
   Genes: (scaffold00009_23704_26958 or scaffold00017_26440_29679) and scaffold00009_22604_23674

Subsystem: L-arginine biosynthesis II (acetyl cycle)